A KEGG organism pathway
Organism: Synechococcus sp. CC9902 (Prokaryotes > Bacteria > Cyanobacteriota > Synechococcus)
The steps and any description are KEGG's general ones. This genome's genes are matched to them by orthology.

Reaction sequence 1 (genes listed for only part of it)
1. D-Glyceraldehyde 3-phosphate + Pyruvate <=> 1-Deoxy-D-xylulose 5-phosphate. Pyruvate + D-Glyceraldehyde 3-phosphate <=> 1-Deoxy-D-xylulose 5-phosphate + CO2 (R05636, EC 2.2.1.7). Catalysed by 1-deoxy-D-xylulose-5-phosphate synthase: Syncc9902_1069.
2. 1-Deoxy-D-xylulose 5-phosphate => 2-C-Methyl-D-erythritol 4-phosphate. 2-C-Methyl-D-erythritol 4-phosphate + NADP+ <=> 1-Deoxy-D-xylulose 5-phosphate + NADPH + H+ (R05688, EC 1.1.1.267). Catalysed by 1-deoxy-D-xylulose-5-phosphate reductoisomerase: Syncc9902_0689.
3. 2-C-Methyl-D-erythritol 4-phosphate => 4-(Cytidine 5'-diphospho)-2-C-methyl-D-erythritol. 2-C-Methyl-D-erythritol 4-phosphate + CTP <=> 4-(Cytidine 5'-diphospho)-2-C-methyl-D-erythritol + Diphosphate (R05633, EC 2.7.7.60). Catalysed by 2-C-methyl-D-erythritol 4-phosphate cytidylyltransferase: Syncc9902_1742.
4. 4-(Cytidine 5'-diphospho)-2-C-methyl-D-erythritol => 2-Phospho-4-(cytidine 5'-diphospho)-2-C-methyl-D-erythritol. 4-(Cytidine 5'-diphospho)-2-C-methyl-D-erythritol + ATP <=> 2-Phospho-4-(cytidine 5'-diphospho)-2-C-methyl-D-erythritol + ADP (R05634, EC 2.7.1.148). Catalysed by 4-diphosphocytidyl-2-C-methyl-D-erythritol kinase: Syncc9902_1282.
5. 2-Phospho-4-(cytidine 5'-diphospho)-2-C-methyl-D-erythritol => 2-C-Methyl-D-erythritol 2,4-cyclodiphosphate. Reaction R05637. No gene is listed for this step.
6. 2-C-Methyl-D-erythritol 2,4-cyclodiphosphate => 1-Hydroxy-2-methyl-2-butenyl 4-diphosphate. 2-C-Methyl-D-erythritol 2,4-cyclodiphosphate + 2 Reduced ferredoxin <=> 1-Hydroxy-2-methyl-2-butenyl 4-diphosphate + H2O + 2 Oxidized ferredoxin (R08689, EC 1.17.7.1). Catalysed by (E)-4-hydroxy-3-methylbut-2-enyl-diphosphate synthase: Syncc9902_1179. Alternatively: 1-Hydroxy-2-methyl-2-butenyl 4-diphosphate + H2O + Oxidized flavodoxin <=> 2-C-Methyl-D-erythritol 2,4-cyclodiphosphate + Reduced flavodoxin (R10859, EC 1.17.7.3). Catalysed by (E)-4-hydroxy-3-methylbut-2-enyl-diphosphate synthase: Syncc9902_1179.
7. 1-Hydroxy-2-methyl-2-butenyl 4-diphosphate => Isopentenyl diphosphate. 1-Hydroxy-2-methyl-2-butenyl 4-diphosphate + 2 Reduced ferredoxin + 2 H+ <=> Isopentenyl diphosphate + 2 Oxidized ferredoxin + H2O (R05884, EC 1.17.7.4). Catalysed by 4-hydroxy-3-methylbut-2-en-1-yl diphosphate reductase: Syncc9902_0275.
8. Isopentenyl diphosphate <=> Dimethylallyl diphosphate. Reaction R01123. No gene is listed for this step.

Reaction sequence 2
1. Dimethylallyl diphosphate + Isopentenyl diphosphate => Geranyl diphosphate. Dimethylallyl diphosphate + Isopentenyl diphosphate <=> Diphosphate + Geranyl diphosphate (R01658, EC 2.5.1.1). Catalysed by geranylgeranyl diphosphate synthase, type II: Syncc9902_0739.
2. Geranyl diphosphate + Isopentenyl diphosphate => trans,trans-Farnesyl diphosphate. Geranyl diphosphate + Isopentenyl diphosphate <=> Diphosphate + trans,trans-Farnesyl diphosphate (R02003, EC 2.5.1.10). Catalysed by geranylgeranyl diphosphate synthase, type II: Syncc9902_0739.
3. trans,trans-Farnesyl diphosphate + Isopentenyl diphosphate => Geranylgeranyl diphosphate. trans,trans-Farnesyl diphosphate + Isopentenyl diphosphate <=> Diphosphate + Geranylgeranyl diphosphate (R02061, EC 2.5.1.29). Catalysed by geranylgeranyl diphosphate synthase, type II: Syncc9902_0739.

Further reactions
- trans-Anhydromevalonate 5-phosphate => Isopentenyl phosphate. trans-Anhydromevalonate 5-phosphate <=> Isopentenyl phosphate + CO2 (R12895, EC 4.1.1.126). Catalysed by flavin prenyltransferase: Syncc9902_1162.
- 1-Hydroxy-2-methyl-2-butenyl 4-diphosphate => Dimethylallyl diphosphate. Dimethylallyl diphosphate + 2 Oxidized ferredoxin + H2O <=> 1-Hydroxy-2-methyl-2-butenyl 4-diphosphate + 2 Reduced ferredoxin + 2 H+ (R08210, EC 1.17.7.4). Catalysed by 4-hydroxy-3-methylbut-2-en-1-yl diphosphate reductase: Syncc9902_0275.
- Geranyl diphosphate => all-trans-Nonaprenyl diphosphate. Geranyl diphosphate + 7 Isopentenyl diphosphate <=> all-trans-Nonaprenyl diphosphate + 7 Diphosphate (R09250, EC 2.5.1.84). Catalysed by all-trans-nonaprenyl-diphosphate synthase: Syncc9902_1320.
- trans,trans-Farnesyl diphosphate => di-trans,poly-cis-Undecaprenyl diphosphate. trans,trans-Farnesyl diphosphate + 8 Isopentenyl diphosphate <=> di-trans,poly-cis-Undecaprenyl diphosphate + 8 Diphosphate (R06447, EC 2.5.1.31). Catalysed by undecaprenyl diphosphate synthase: Syncc9902_1393.
- Geranylgeranyl diphosphate => Phytyl diphosphate. Geranylgeranyl diphosphate + 3 H+ + 3 NADPH <=> Phytyl diphosphate + 3 NADP+ (R02063, EC 1.3.1.83). Catalysed by geranylgeranyl diphosphate/geranylgeranyl-bacteriochlorophyllide a reductase: Syncc9902_1239.
- Geranylgeranyl diphosphate => all-trans-Nonaprenyl diphosphate. Geranylgeranyl diphosphate + 5 Isopentenyl diphosphate <=> all-trans-Nonaprenyl diphosphate + 5 Diphosphate (R09251, EC 2.5.1.85). Catalysed by all-trans-nonaprenyl-diphosphate synthase: Syncc9902_1320.

Other genes on the map
- Syncc9902_1508: tRNA (Guanine37-N(1)-) methyltransferase [K00554; EC 2.1.1.228]

Name of this pathway: Terpenoid backbone biosynthesis - Synechococcus sp. CC9902
KEGG pathway sye00900
Class: Metabolism > Metabolism of terpenoids and polyketides
